Lactobacillus plantarum strain NL42 (Tjmoutinho/Lactobacillus): Naphthalene degradation
Organism: Lactiplantibacillus plantarum
7 reactions and 6 genes.
The model file names no subsystems; reactions are grouped by the subsystem or pathway that their identifiers have in BiGG, VMH, KEGG or MetaCyc, so a group may be only a fragment of its pathway.

- H2O + NAD + 3-Methylsalicylaldehyde <-> NADH + 2 H+ + 3-Methylsalicylate in the cytosol. rxn04723 (EC 1.2.1.-), encoded by 1590_._146_._peg_._2222.
- NAD + (2-Naphthyl)methanol <-> NADH + H+ + 2-Naphthaldehyde in the cytosol. (2-naphthyl)methanol:NAD+ oxidoreductase (EC 1.1.1.1), encoded by 1590_._146_._peg_._1390 or 1590_._146_._peg_._2473 or 1590_._146_._peg_._2621 or 1590_._146_._peg_._3066 or 1590_._146_._peg_._308.
- H2O + NAD + 2-Naphthaldehyde <-> NADH + 2 H+ + 2-Naphthoic acid in the cytosol. rxn04737 (EC 1.2.1.-), encoded by 1590_._146_._peg_._2222.
- H2O + NAD + Salicylaldehyde <-> NADH + 2 H+ + SALC in the cytosol. salicylaldehyde:NAD+ oxidoreductase (EC 1.2.1.-, 1.2.1.65), encoded by 1590_._146_._peg_._2222.
- NAD + 1-Naphthalenemethanol <-> NADH + H+ + 1-Naphthaldehyde in the cytosol. 1-hydroxymethylnaphthalene:NAD+ oxidoreductase (EC 1.1.1.1), encoded by 1590_._146_._peg_._1390 or 1590_._146_._peg_._2473 or 1590_._146_._peg_._2621 or 1590_._146_._peg_._3066 or 1590_._146_._peg_._308.
- H2O + NAD + 1-Naphthaldehyde <-> NADH + 2 H+ + 1-Naphthoic acid in the cytosol. rxn04727 (EC 1.2.1.-), encoded by 1590_._146_._peg_._2222.
- H2O + NAD + 4-Hydroxymethylsalicylaldehyde <-> NADH + 2 H+ + 4-Hydroxymethylsalicylate in the cytosol. rxn04744 (EC 1.2.1.-), encoded by 1590_._146_._peg_._2222.